One subsystem of Path2Models BMID000000141326, a genome-scale metabolic model of Streptococcus pneumoniae (strain ATCC 700669 / Spain 23F-1): 5 reactions and 8 genes.
The model assigns no subsystems; reactions are grouped by the KEGG pathway of their KEGG reaction, so a group may be only a fragment of its pathway. Arrows are two-way because the pipeline did not curate directions.

1. R03898, EC 4.2.1.35
   H2O + citraconate(2-) <=> D-erythro-3-methylmalate(2-)  (intracellular)
   Genes: SPN23F_11500

2. (2R,3S)-3-methylmalate:NAD+ oxidoreductase, EC 1.1.1.85, 1.1.1.n5
   NADH(2-) + CO(2) + 2-oxobutanoate <=> D-erythro-3-methylmalate(2-) + NAD(+)  (intracellular)
   Genes: SPN23F_11520

3. (R)-2-Methylmalate hydro-lyase, EC 4.2.1.35
   H2O + citraconate(2-) <=> D-citramalate(2-)  (intracellular)
   Genes: SPN23F_11500

4. pyruvate:pyruvate acetaldehydetransferase (decarboxylating), EC 2.2.1.6, 4.1.3.18
   H(+) + 2 pyruvate <=> CO(2) + 2-acetyllactate  (intracellular)
   Genes: SPN23F_04170 or SPN23F_04180 or MetaCyc_GJFJ_411_MONOMER or MetaCyc_GJFJ_412_MONOMER

5. 2-Acetolactate carboxy-lyase, EC 4.1.1.5
   H(+) + 2-acetyllactate <=> CO(2) + (R)-acetoin  (intracellular)
   Genes: SPN23F_13560 or MetaCyc_GJFJ_1312_MONOMER

Subsystem: C5-Branched dibasic acid metabolism